Aminoacyl-tRNA biosynthesis - Pseudomonas putida S16
KEGG pathway ppt00970
Organism: Pseudomonas putida S16 (Prokaryotes > Bacteria > other Gammaproteobacteria > Pseudomonas)
Derived from the reference map by orthology, which does not show that the pathway is active here.
Class: Genetic Information Processing > Translation

Reactions:
L-Asparaginyl-tRNA(Asn) => L-Aspartyl-tRNA(Asn). L-Asparaginyl-tRNA(Asn) + L-Glutamate + Orthophosphate + ADP <=> L-Aspartyl-tRNA(Asn) + L-Glutamine + ATP + H2O (R04212, EC 6.3.5.6). Catalysed by aspartyl-tRNA(Asn)/glutamyl-tRNA(Gln) amidotransferase subunit A: PPS_3364, PPS_3391; aspartyl-tRNA(Asn)/glutamyl-tRNA(Gln) amidotransferase subunit B: PPS_0960; aspartyl-tRNA(Asn)/glutamyl-tRNA(Gln) amidotransferase subunit C: PPS_0962.
Glutaminyl-tRNA => L-Glutamyl-tRNA(Gln). Glutaminyl-tRNA + L-Glutamate + Orthophosphate + ADP <=> L-Glutamyl-tRNA(Gln) + L-Glutamine + ATP + H2O (R03905, EC 6.3.5.7). Catalysed by aspartyl-tRNA(Asn)/glutamyl-tRNA(Gln) amidotransferase subunit A: PPS_3364, PPS_3391; aspartyl-tRNA(Asn)/glutamyl-tRNA(Gln) amidotransferase subunit B: PPS_0960; aspartyl-tRNA(Asn)/glutamyl-tRNA(Gln) amidotransferase subunit C: PPS_0962.
L-Glutamate => L-Glutamyl-tRNA(Glu). tRNA(Glu) + L-Glutamate + ATP <=> L-Glutamyl-tRNA(Glu) + Diphosphate + AMP (R05578, EC 6.1.1.17). Catalysed by glutamyl-tRNA synthetase: PPS_1565.

Other genes on the map:
PPS_t31: tRNA-Ala [K14218]
PPS_t33: tRNA-Ala [K14218]
PPS_t35: tRNA-Ala [K14218]
PPS_t01: tRNA-Arg [K14219]
PPS_t42: tRNA-Arg [K14219]
PPS_t57: tRNA-Arg [K14219]
PPS_t58: tRNA-Arg [K14219]
PPS_t59: tRNA-Arg [K14219]
PPS_t60: tRNA-Arg [K14219]
PPS_t09: tRNA-Asn [K14220]
PPS_t30: tRNA-Asn [K14220]
PPS_t18: tRNA-Asp [K14221]
PPS_t20: tRNA-Asp [K14221]
PPS_t22: tRNA-Asp [K14221]
PPS_t38: tRNA-Asp [K14221]
PPS_t39: tRNA-Asp [K14221]
PPS_t40: tRNA-Asp [K14221]
PPS_t54: tRNA-Cys [K14222]
PPS_t16: tRNA-Gln [K14223]
PPS_t46: tRNA-Gln [K14223]
PPS_t25: tRNA-Glu [K14224]
PPS_t27: tRNA-Glu [K14224]
PPS_t32: tRNA-Glu [K14224]
PPS_t34: tRNA-Glu [K14224]
PPS_t36: tRNA-Glu [K14224]
PPS_t06: tRNA-Gly [K14225]
PPS_t26: tRNA-Gly [K14225]
PPS_t28: tRNA-Gly [K14225]
PPS_t29: tRNA-Gly [K14225]
PPS_t56: tRNA-Gly [K14225]
PPS_t66: tRNA-Gly [K14225]
PPS_t43: tRNA-His [K14226]
PPS_t45: tRNA-His [K14226]
PPS_t17: tRNA-Leu [K14228]
PPS_t44: tRNA-Leu [K14228]
PPS_t53: tRNA-Leu [K14228]
PPS_t68: tRNA-Leu [K14228]
PPS_t69: tRNA-Leu [K14228]
PPS_t70: tRNA-Leu [K14228]
PPS_t11: tRNA-Lys [K14229]
PPS_t13: tRNA-Lys [K14229]
PPS_t63: tRNA-Lys [K14229]
PPS_t15: tRNA-Met [K14230]
PPS_t64: tRNA-Met [K14230]
PPS_t65: tRNA-Met [K14230]
PPS_t67: tRNA-Met [K14230]
PPS_t04: tRNA-Phe [K14231]
PPS_t10: tRNA-Pro [K14232]
PPS_t12: tRNA-Pro [K14232]
PPS_t41: tRNA-Pro [K14232]
PPS_t51: tRNA-Pro [K14232]
PPS_t52: tRNA-Ile [K14232]
PPS_t23: tRNA-Ser [K14233]
PPS_t24: tRNA-Ile [K14233]
PPS_t55: tRNA-Ser [K14233]
PPS_t61: tRNA-Ser [K14233]
PPS_t62: tRNA-Ser [K14233]
PPS_t02: tRNA-Thr [K14234]
PPS_t03: tRNA-Ile [K14234]
PPS_t07: tRNA-Thr [K14234]
PPS_t14: tRNA-Thr [K14234]
PPS_t08: tRNA-Trp [K14235]
PPS_t05: tRNA-Tyr [K14236]
PPS_t19: tRNA-Val [K14237]
PPS_t21: tRNA-Val [K14237]
PPS_t37: tRNA-Val [K14237]
PPS_t47: tRNA-Val [K14237]
PPS_t48: tRNA-Ile [K14237]
PPS_t49: tRNA-Val [K14237]
PPS_t50: tRNA-Ile [K14237]
PPS_0893: aspartyl/glutamyl-tRNA(Asn/Gln) amidotransferase subunit
PPS_0961: aspartyl/glutamyl-tRNA amidotransferase subunit
